A KEGG organism pathway
Organism: Nocardioides sp. QY071 (Prokaryotes > Bacteria > Actinomycetota > Nocardioides)
The steps and any description are KEGG's general ones. This genome's genes are matched to them by orthology.
Only part of this genome's gene assignments is listed here.

## Genes
- ligA (QI633_07310): DNA ligase (NAD+) [K01972; EC 6.5.1.2]
- polA (QI633_15180): DNA polymerase I [K02335; EC 2.7.7.7]
- QI633_18445: ATP-dependent DNA helicase UvrD2 [K03657; EC 5.6.2.4]
- uvrA (QI633_14005): excinuclease ABC subunit A [K03701]
- uvrB (QI633_14690): excinuclease ABC subunit B [K03702]
- uvrC (QI633_13985): excinuclease ABC subunit C [K03703]
- mfd (QI633_20060): transcription-repair coupling factor (superfamily II helicase) [K03723; EC 5.6.2.4]

Name of this pathway: Nucleotide excision repair - Nocardioides sp. QY071
KEGG pathway nocq03420
Class: Genetic Information Processing > Replication and repair
